A KEGG organism pathway
Organism: Mycobacterium tuberculosis variant bovis BCG Tokyo 172 (Prokaryotes > Bacteria > Actinomycetota > Mycobacterium)
The steps and any description are KEGG's general ones. This genome's genes are matched to them by orthology.

## Genes
  htpG (JTY_2309): heat shock protein 90 [K04079]
  metT (JTY_t0007): tRNA-Met [K14230]
  metV (JTY_t0024): tRNA-Met [K14230]
  metU (JTY_t0038): tRNA-Met [K14230]
  dnaK (JTY_0359): putative chaperone protein [K04043]
  groEL (JTY_0449): chaperonin [K04077; EC 5.6.1.7]
  groEL (JTY_3487): chaperonin [K04077; EC 5.6.1.7]

This pathway is Integrated stress response (ISR) signaling pathway - Mycobacterium tuberculosis variant bovis BCG Tokyo 172.
KEGG pathway mbt04156
Class: Cellular Processes > Cell growth and death
